EMBL GEMs Vibrio genomosp F6 str FF 238: Glutamate metabolism
Organism: Vibrio genomosp F6 str FF 238
5 reactions and 9 genes.
The model file names no subsystems; reactions are grouped by the subsystem or pathway that their identifiers have in BiGG, VMH, KEGG or MetaCyc, so a group may be only a fragment of its pathway.

reaction | equation | compartment | EC | gene rule | PMID
GLUNpp: Glutaminase | L-Glutamine + H2O -> L-Glutamate + Ammonium | periplasm | 6.3.5.5 | WP_017053091.1 | -
GLNS: Glutamine synthetase | ATP + L-Glutamate + Ammonium -> ADP + L-Glutamine + H+ + Phosphate | cytosol | 6.3.1.2 | WP_017053836.1 | -
GLUN: Glutaminase | L-Glutamine + H2O -> L-Glutamate + Ammonium | cytosol | 6.3.5.5 | WP_017053931.1 or WP_017054698.1 | -
GLUDxi: Glutamate dehydrogenase  NAD | L-Glutamate + H2O + NAD+ -> 2-Oxoglutarate + H+ + NADH + Ammonium | cytosol | 1.4.1.4 | WP_017053642.1 | -
GLUSy: Glutamate synthase (NADPH) | 2-Oxoglutarate + L-Glutamine + H+ + NADPH -> 2 L-Glutamate + NADP+ | cytosol | 1.4.1.13 | (WP_017051053.1 and WP_017051054.1) or (WP_017051055.1 and WP_017051056.1) | -